Genome-scale model of Yarrowia lipolytica W29 (yhong075-sketch/iyali26_gem): Glycolysis/Gluconeogenesis
Organism: Yarrowia lipolytica
27 reactions and 37 genes.

- acetate + ATP + CoA -> acetyl-CoA + AMP + diphosphate in the nucleus. acetyl-CoA synthetase nuclear (EC 6.2.1.1), encoded by YALI1_F08845g [YALI1F08845g]. Closed in the default model.
- NAD + ethanol <-> NADH + acetaldehyde in the cytoplasm. alcohol dehydrogenase (ethanol to acetaldehyde) (EC 1.1.1.1), encoded by COBRAProtein119 [YALI1A15227g] or YALI1_A16292g [YALI1A16292g] or YALI1_D33961g [YALI1D33961g] or COBRAProtein122 [YALI1E09329g] or COBRAProtein123 [YALI1E21128g].
- 2 acetaldehyde -> (R)-acetoin in the cytoplasm. acetaldehyde condensation, encoded by YALI1_D12832g [YALI1D12832g] or YALI1_D08884g [YALI1D08884g].
- H2O + NADP(+)_C21H28N7O17P3 + acetaldehyde -> H+_p+1 + NADPH + acetate in the cytoplasm. aldehyde dehydrogenase (acetaldehyde, NADP) (EC 1.2.1.5, 1.2.1.4), encoded by YALI1_C04093g [YALI1C04093g] or YALI1_D10197g [YALI1D10197g] or COBRAProtein147 [YALI1E00588g] or YALI1_F06858g [YALI1F06858g].
- 1,3-bisphospho-D-glycerate <-> H+_p+1 + 2,3-bisphospho-D-glyceric acid in the cytoplasm. diphosphoglyceromutase (EC 5.4.2.1, 5.4.2.4), encoded by YALI1_B04138g [YALI1B04138g].
- 2-phospho-D-glyceric acid + 3 H+_p+1 <-> H2O + phosphoenolpyruvate in the cytoplasm. enolase (EC 4.2.1.11), encoded by COBRAProtein296 [YALI1F22436g].
- phosphoenolpyruvate + ADP -> pyruvate + ATP in the cytoplasm. pyruvate kinase (EC 2.7.1.40), encoded by COBRAProtein600 [YALI1F12842g].
- pyruvate + acetaldehyde -> CO2 + (R)-acetoin in the cytoplasm. pyruvate decarboxylase (acetoin-forming) (EC 4.1.1.1), encoded by YALI1_D12832g [YALI1D12832g] or YALI1_D08884g [YALI1D08884g].
- D-fructose 1,6-bisphosphate <-> dihydroxyacetone phosphate + glyceraldehyde 3-phosphate + 4 H+_p+1 in the cytoplasm. fructose-bisphosphate aldolase (EC 4.1.2.13), encoded by COBRAProtein267 [YALI1E30886g].
- D-glucose 6-phosphate <-> D-fructose 6-phosphate + 2 H+_p+1 in the cytoplasm. glucose-6-phosphate isomerase (EC 5.3.1.9), encoded by YALI1_F11049g [YALI1F11049g].
- phosphate + NAD + glyceraldehyde 3-phosphate <-> 2 H+_p+1 + NADH + 1,3-bisphospho-D-glycerate in the cytoplasm. glyceraldehyde-3-phosphate dehydrogenase (EC 1.2.1.12), encoded by COBRAProtein378 [YALI1C08262g].
- ATP + D-fructose 6-phosphate + 2 H+_p+1 -> ADP + D-fructose 1,6-bisphosphate in the cytoplasm. phosphofructokinase (EC 2.7.1.11), encoded by COBRAProtein563 [YALI1D20222g].
- H2O + D-fructose 1,6-bisphosphate -> phosphate + D-fructose 6-phosphate + 2 H+_p+1 in the cytoplasm. fructose-bisphosphatase (EC 3.1.3.11), encoded by YALI1_A15925g [YALI1A15925g].
- ADP + 1,3-bisphospho-D-glycerate + H+_p+1 <-> ATP + 3-phosphoglycerate in the cytoplasm. phosphoglycerate kinase (EC 2.7.2.3), encoded by COBRAProtein567 [YALI1D15424g].
- 3-phosphoglycerate <-> 2-phospho-D-glyceric acid in the cytoplasm. phosphoglycerate mutase (EC 5.4.2.1, 5.4.2.11, 5.4.2.12), encoded by YALI1_B04138g [YALI1B04138g].
- dihydroxyacetone phosphate <-> glyceraldehyde 3-phosphate in the cytoplasm. triose-phosphate isomerase (EC 5.3.1.1), encoded by COBRAProtein647 [YALI1F07847g].
- glyceraldehyde 3-phosphate <-> Glyceron phosphate in the cytoplasm. D-glyceraldehyde-3-phosphate aldose-ketose-isomerase (EC 5.3.1.1), encoded by YALI1_F02481g [YALI1F02481g] or COBRAProtein647 [YALI1F07847g].
- CoA + ATP + acetate -> acetyl-CoA + AMP + diphosphate in the cytoplasm. acetyl-CoA synthetase (EC 6.2.1.1), encoded by YALI1_F08845g [YALI1F08845g].
- H2O + NAD + acetaldehyde -> NADH + acetate in the cytoplasm. acetaldehyde dehydrogenase (EC 1.2.1.3), encoded by YALI1_C04093g [YALI1C04093g] or YALI1_D10197g [YALI1D10197g] or COBRAProtein147 [YALI1E00588g] or YALI1_F06858g [YALI1F06858g].
- NADH + acetaldehyde <-> NAD + ethanol in the mitochondria. mitochondrial alcohol dehydrogenase, encoded by YALI1_D02041g [YALI1D02041g] or YALI1_C08017g [YALI1C08017g] or COBRAProtein140 [YALI1E15452g] or COBRAProtein119 [YALI1A15227g] or YALI1_F32330g [YALI1F32330g] or YALI1_F11481g [YALI1F11481g] or YALI1_B11402g [YALI1B11402g] or YALI1_E23809g [YALI1E23809g] or YALI1_F37194g [YALI1F37194g].
- H2O + NAD + acetaldehyde -> NADH + acetate in the mitochondria. aldehyde dehydrogenase (acetylaldehyde, NAD) (EC 1.2.1.3, 1.2.1.5), encoded by YALI1_C04093g [YALI1C04093g] or YALI1_D10197g [YALI1D10197g] or COBRAProtein147 [YALI1E00588g] or YALI1_F06858g [YALI1F06858g].
- ATP + CoA + acetate -> AMP + acetyl-CoA + diphosphate in the mitochondria. acetyl-CoA synthetase (EC 6.2.1.1), encoded by YALI1_F08845g [YALI1F08845g]. Closed in the default model.
- H2O + NADP(+)_C21H28N7O17P3 + acetaldehyde -> H+_p+1 + NADPH + acetate in the mitochondria. aldehyde dehydrogenase (acetylaldehyde, NADP) (EC 1.2.1.5, 1.2.1.4), encoded by YALI1_C04093g [YALI1C04093g] or YALI1_D10197g [YALI1D10197g] or COBRAProtein147 [YALI1E00588g] or YALI1_F06858g [YALI1F06858g].
- ATP + D-glucose -> ADP + D-glucose 6-phosphate in the cytoplasm. hexokinase (D-glucose:ATP) (EC 2.7.1.1, 2.7.1.-), encoded by COBRAProtein414 [YALI1B29133g] or YALI1_E18539g [YALI1E18539g].
- D-glucose 6-phosphate <-> D-glucose 1-phosphate in the cytoplasm. phosphoglucomutase (EC 5.4.2.2), encoded by YALI1_E02616g [YALI1E02616g].
- ATP + oxaloacetate -> CO2 + phosphoenolpyruvate + ADP in the cytoplasm. phosphoenolpyruvate carboxykinase (EC 4.1.1.49), encoded by YALI1_C24367g [YALI1C24367g].
- H2O + NAD + acetaldehyde -> NADH + acetate in the mitochondria. Acetaldehyde:NAD+ oxidoreductase (EC 1.2.1.3, 1.2.1.5), encoded by YALI1_B02194g [YALI1B02194g] or YALI1_C04093g [YALI1C04093g] or COBRAProtein147 [YALI1E00588g] or YALI1_F31215g [YALI1F31215g].